One subsystem of mbry_add_from_modelseed_4.xml_model (xinlia/BuildGEM), a genome-scale metabolic model of Methylocystis bryophila: 11 reactions.
The model file names no subsystems; reactions are grouped by the subsystem or pathway that their identifiers have in BiGG, VMH, KEGG or MetaCyc, so a group may be only a fragment of its pathway.

- Acetyl-CoA + D-Glucosamine1-phosphate => CoA + H+ + N-Acetyl-D-glucosamine1-phosphate in the cytosol. Acetyl-CoA:D-glucosamine-1-phosphate N-acetyltransferase (EC 2.3.1.157), no gene assigned.
- N-Acetyl-D-glucosamine1-phosphate + UTP => UDP-N-acetylglucosamine + PPi in the cytosol. UTP:N-acetyl-alpha-D-glucosamine-1-phosphate uridylyltransferase (EC 2.7.7.23), no gene assigned.
- H2O + 2 NAD + UDP-N-acetylglucosamine => UDP-N-acetyl-D-glucosaminouronate + 2 NADH + 3 H+ in the cytosol. UDP-N-acetyl-D-glucosamine:NAD+ 6-oxidoreductase (EC 1.1.1.136), no gene assigned.
- UDP-N-acetyl-D-glucosaminouronate => UDP-N-acetyl-D-galactosaminuronic acid in the cytosol. UDP-N-acetyl-D-glucosaminuronate 4-epimerase (EC 5.1.3.-), no gene assigned.
- UDP-N-acetylglucosamine + Phosphoenolpyruvate => UDP-N-acetylglucosamine enolpyruvate + Phosphate in the cytosol. Phosphoenolpyruvate:UDP-N-acetyl-D-glucosamine 1-carboxyvinyl-transferase (EC 2.5.1.7), no gene assigned.
- UDP-N-acetylglucosamine => UDP-N-acetyl-D-galactosamine in the cytosol. UDP-N-acetyl-D-glucosamine 4-epimerase (EC 5.1.3.2, 5.1.3.7), no gene assigned.
- H2O + 2 NAD + UDP-N-acetyl-D-galactosamine => 2 NADH + 3 H+ + UDP-N-acetyl-D-galactosaminuronic acid in the cytosol. rxn04703 (EC 1.1.1.-), no gene assigned.
- D-Glucosamine1-phosphate <=> D-Glucosamine phosphate in the cytosol. D-Glucosamine 1-phosphate 1,6-phosphomutase (EC 5.4.2.10), no gene assigned.
- UDP-MurNAc + NAD => NADH + H+ + UDP-N-acetylglucosamine enolpyruvate in the cytosol. UDP-N-acetylmuramate:NADP+ oxidoreductase (EC 1.1.1.158, 1.3.1.98), no gene assigned.
- Chitobiose + H2O => 2 N-Acetyl-D-glucosamine in the cytosol. chitobiose N-acetylglucosaminohydrolase (EC 3.2.1.52), no gene assigned.
- NADP + UDP-MurNAc => NADPH + H+ + UDP-N-acetylglucosamine enolpyruvate in the cytosol. UDP-N-acetylmuramate:NADP+ oxidoreductase (EC 1.1.1.158, 1.3.1.98), no gene assigned.

Subsystem: Amino sugar and nucleotide sugar metabolism